Pentose phosphate pathway in an organism or community that the file does not name
Subsystem of gapfilled_cpd00003_c0 (C-CoMP-STC/GEM-mit1002), a genome-scale metabolic model of an organism or community that the file does not name. It holds 22 reactions and 14 genes.
The model file names no subsystems; reactions are grouped by the subsystem or pathway that their identifiers have in BiGG, VMH, KEGG or MetaCyc, so a group may be only a fragment of its pathway.

1. ATP:D-ribose 5-phosphotransferase, EC 2.7.1.15
   ATP + D-Ribose → ADP + H+ + ribose-5-phosphate  (cytosol)
   Genes: 2885

2. D-ribose-5-phosphate aldose-ketose-isomerase, EC 5.3.1.6
   ribose-5-phosphate ⇌ D-Ribulose5-phosphate  (cytosol)
   Genes: 2889

3. D-Ribulose-5-phosphate 3-epimerase, EC 5.1.3.1
   D-Ribulose5-phosphate ⇌ D-Xylulose5-phosphate  (cytosol)
   Genes: 425

4. Sedoheptulose-7-phosphate:D-glyceraldehyde-3-phosphate glycolaldehyde transferase, EC 2.2.1.1
   Glyceraldehyde3-phosphate + Sedoheptulose7-phosphate ⇌ ribose-5-phosphate + D-Xylulose5-phosphate  (cytosol)
   Genes: 839

5. ATP:D-ribose-5-phosphate diphosphotransferase, EC 2.7.6.1
   ATP + ribose-5-phosphate ⇌ AMP + H+ + PRPP  (cytosol)
   Genes: 1447 or 1448

6. D-Ribose 1,5-phosphomutase, EC 5.4.2.2, 5.4.2.7
   Ribose 1-phosphate ⇌ ribose-5-phosphate  (cytosol)

7. D-ribose-5-phosphate aldose-ketose-isomerase, EC 5.3.1.6
   alpha-D-Ribose 5-phosphate ⇌ D-Ribulose5-phosphate  (cytosol)

8. D-arabino-hex-3-ulose-6-phosphate formaldehyde-lyase (D-ribulose-5-phosphate-forming), EC 4.1.2.43
   Formaldehyde + D-Ribulose5-phosphate ⇌ D-arabino-6-Phospho-hex-3-ulose  (cytosol)

9. D-arabino-hex-3-ulose-6-phosphate isomerase, EC 5.3.1.27
   D-arabino-6-Phospho-hex-3-ulose ⇌ 6-O-phosphonato-beta-D-fructofuranose  (cytosol)

10. TRANSALDOL-RXN, EC 2.2.1.2
   Glyceraldehyde3-phosphate + Sedoheptulose7-phosphate ⇌ D-Erythrose4-phosphate + 6-O-phosphonato-beta-D-fructofuranose  (cytosol)

11. sedoheptulose-7-phosphate:D-glyceraldehyde-3-phosphate glyceronetransferase, EC 2.2.1.2
   Glyceraldehyde3-phosphate + Sedoheptulose7-phosphate ⇌ D-fructose-6-phosphate + D-Erythrose4-phosphate  (cytosol)
   Genes: 2976

12. Deoxyribokinase, EC 2.7.1.15
   ADP + H+ + deoxyribose-5-phosphate ⇌ ATP + Thyminose  (cytosol)
   Genes: 2885

13. beta-D-Glucose-6-phosphate:NADP+ 1-oxoreductase, EC 1.1.1.49
   NADP + beta-D-Glucose 6-phosphate ⇌ NADPH + H+ + 6-phospho-D-glucono-1-5-lactone  (cytosol)

14. 6-Phospho-D-glucono-1,5-lactone lactonohydrolase, EC 3.1.1.31
   H2O + 6-phospho-D-glucono-1-5-lactone → H+ + 6-Phospho-D-gluconate  (cytosol)
   Genes: 2323

15. 6-Phospho-D-gluconate hydro-lyase(2-dehydro-3-deoxy-6-phospho-D-gluconate-forming), EC 4.2.1.12
   6-Phospho-D-gluconate → H2O + 2-Keto-3-deoxy-6-phosphogluconate  (cytosol)
   Genes: 2322

16. 2-dehydro-3-deoxy-D-gluconate-6-phosphate D-glyceraldehyde-3-phosphate-lyase, EC 4.1.2.-, 4.1.2.14
   2-Keto-3-deoxy-6-phosphogluconate ⇌ Pyruvate + Glyceraldehyde3-phosphate  (cytosol)
   Genes: 2320 or 2349

17. 6-Phospho-D-gluconate:NADP+ 2-oxidoreductase (decarboxylating), EC 1.1.1.351, 1.1.1.44
   NADP + 6-Phospho-D-gluconate → NADPH + CO2 + D-Ribulose5-phosphate  (cytosol)
   Genes: 2314

18. 6-Phospho-D-gluconate hydro-lyase(2-dehydro-3-deoxy-6-phospho-D-gluconate-forming), EC 4.2.1.12
   6-Phospho-D-gluconate → H2O + 2-Dehydro-3-deoxy-D-galactonate 6-phosphate  (cytosol)
   Genes: 2322

19. ATP:D-Gluconate 6-phosphotransferase, EC 2.7.1.12
   ATP + GLCN ⇌ ADP + H+ + 6-Phospho-D-gluconate  (cytosol)

20. D-gluconate hydro-lyase (2-dehydro-3-deoxy-D-gluconate-forming), EC 4.2.1.140, 4.2.1.39
   GLCN → H2O + 2-keto-3-deoxygluconate  (cytosol)

21. ATP:2-dehydro-3-deoxy-D-gluconate 6-phosphotransferase, EC 2.7.1.178, 2.7.1.45
   ATP + 2-keto-3-deoxygluconate → ADP + H+ + 2-Keto-3-deoxy-6-phosphogluconate  (cytosol)
   Genes: 3194 or 2350

22. ATP:D-ribose-5-phosphate diphosphotransferase, EC 2.7.6.1
   ATP + alpha-D-Ribose 5-phosphate → AMP + H+ + PRPP  (cytosol)